A KEGG organism pathway
Organism: Formosa sp. Hel3_A1_48 (Prokaryotes > Bacteria > Bacteroidota > Formosa)
The steps and any description are KEGG's general ones. This genome's genes are matched to them by orthology.

Genes
* FORMA_18100: cysteine desulfurase [K04487; EC 2.8.1.7]
* FORMA_01380: tRNA-specific 2-thiouridylase MnmA [K00566; EC 2.8.1.13]

Name of this pathway: Sulfur relay system - Formosa sp. Hel3_A1_48
KEGG pathway foh04122
Class: Genetic Information Processing > Folding, sorting and degradation
